A KEGG organism pathway
Organism: Chlorobium phaeobacteroides DSM 266 (Prokaryotes > Bacteria > Chlorobiota > Chlorobium)
The steps and any description are KEGG's general ones. This genome's genes are matched to them by orthology.

Interactions and regulation (reference wiring, genes placed by orthology)
- Key: -> activation, -| inhibition, => induced expression, =| repressed expression, --- binding, -+- dissociation, ..> indirect effect, -/- lost interaction, ... state change.
- Orthophosphate is linked to Cpha266_0881 [phoR] (relation type not given)
- Cpha266_0881 [phoR] -> Cpha266_0880 [phoB] (phosphorylation)
- Cpha266_0880 [phoB] => Cpha266_2693 [ALP]
- CAI-1 is linked to Cpha266_0165 [cqsS]/Cpha266_1801 [cqsS]/Cpha266_1957 [cqsS] (relation type not given)

Genes
- Cpha266_0881: multi-sensor signal transduction histidine kinase [K07636; EC 2.7.13.3]
- Cpha266_0880: two component transcriptional regulator, winged helix family [K07657]
- Cpha266_2693: Alkaline phosphatase [K01077; EC 3.1.3.1]
- Cpha266_1037: phosphate ABC transporter substrate-binding protein, PhoT family [K02040]
- Cpha266_1038: phosphate ABC transporter substrate-binding protein, PhoT family [K02040]
- Cpha266_1855: protease Do [K04771; EC 3.4.21.107]
- Cpha266_0001: chromosomal replication initiator protein DnaA [K02313]
- Cpha266_1343: peptidase M15D, vanX D-ala-D-ala dipeptidase [K08641; EC 3.4.13.22]
- Cpha266_2198: HpcH/HpaI aldolase [K01644; EC 4.1.3.34]
- Cpha266_1271: Malate dehydrogenase (oxaloacetate-decarboxylating) [K00027; EC 1.1.1.38]
- Cpha266_1756: conserved hypothetical protein [K07346]
- Cpha266_2671: nitrogen regulatory protein P-II [K04751]
- Cpha266_0832: glutamine synthetase, catalytic region [K01915; EC 6.3.1.2]
- Cpha266_1919: DNA-binding protein Fis / transcriptional regulator, Fis family [K02584]
- Cpha266_1832: sigma54 specific transcriptional regulator, Fis family [K07713]
- Cpha266_1547: RNA polymerase, sigma 54 subunit, RpoN/SigL [K03092]
- Cpha266_0972: hydrogenase (NiFe) small subunit HydA [K06282; EC 1.12.99.6]
- Cpha266_0973: nickel-dependent hydrogenase, large subunit [K06281; EC 1.12.99.6]
- Cpha266_0974: Ni/Fe-hydrogenase, b-type cytochrome subunit [K03620]
- Cpha266_1788: putative PAS/PAC sensor protein [K13924; EC 2.1.1.80, 3.1.1.61]
- Cpha266_0165: multi-sensor hybrid histidine kinase [K10916; EC 2.7.13.3, 3.1.3.-]
- Cpha266_1801: integral membrane sensor hybrid histidine kinase [K10916; EC 2.7.13.3, 3.1.3.-]
- Cpha266_1957: multi-sensor hybrid histidine kinase [K10916; EC 2.7.13.3, 3.1.3.-]
- Cpha266_0171: C-type cytochrome, putative [K08738]
- Cpha266_1269: cytochrome c, class I [K08738]
- Cpha266_0148: cytochrome c, class I [K00406]
- Cpha266_0700: cytochrome bd quinol oxidase subunit 1 apoprotein [K00425; EC 7.1.1.7]
- Cpha266_0699: cytochrome bd quinol oxidase subunit 2 apoprotein [K00426; EC 7.1.1.7]
- Cpha266_0096: outer membrane efflux protein [K12340]
- Cpha266_0183: outer membrane efflux protein [K12340]
- Cpha266_0620: outer membrane efflux protein [K12340]
- Cpha266_0954: outer membrane efflux protein [K12340]
- Cpha266_1665: outer membrane efflux protein [K12340]
- Cpha266_1823: polysaccharide export protein [K01991]
- Cpha266_2347: polysaccharide export protein [K01991]
- Cpha266_2040: protein tyrosine phosphatase [K25307; EC 3.1.3.48]

Name of this pathway: Two-component system - Chlorobium phaeobacteroides DSM 266
KEGG pathway cph02020
Class: Environmental Information Processing > Signal transduction
